SRR9275272.asm1 (Gibbons-Lab/2021_microbiome_course_data): Methionine Metabolism
Organism: an organism or community that the file does not name
26 reactions and 22 genes.
The model file names no subsystems; reactions are grouped by the subsystem or pathway that their identifiers have in BiGG, VMH, KEGG or MetaCyc, so a group may be only a fragment of its pathway.

- 1,2-Dihydroxy-5-(methylthio)pent-1-en-3-one + O2 → 4-Methylthio-2-oxobutanoate + Formate + H+ in the cytosol. Acireductone dioxygenase (EC 1.13.11.54), no gene assigned.
- 4-Methylthio-2-oxobutanoate + L-Glutamate ⇌ 2-Oxoglutarate + H+ + L-Methionine in the cytosol. Methionine transaminase (EC 2.6.1.5, 2.6.1.57), encoded by k141_80_91.
- ATP + H2O + L-Methionine → S-Adenosyl-L-methionine + Phosphate + Diphosphate in the cytosol. Methionine adenosyltransferase (EC 2.5.1.6), encoded by k141_70_28 or (k141_15_27 and k141_70_28).
- S-Adenosyl-L-methionine + Cytosine ⇌ 5-Methylcytosine + S-Adenosyl-L-homocysteine + H+ in the cytosol. Cytosine 5 methyltransferase (EC 2.1.1.37), encoded by k141_24_35 or k141_61_241.
- S-Adenosyl-L-homocysteine + H2O → Adenine + S-Ribosyl-L-homocysteine in the cytosol. S-adenosylhomocysteine nucleosidase (EC 3.2.2.9), encoded by k141_85_104 or k141_85_240.
- S-Ribosyl-L-homocysteine → 4,5-dihydroxy-2,3-pentanedione + L-Homocysteine in the cytosol. S-ribosylhomocysteine cleavage enzyme (EC 4.4.1.21), encoded by k141_85_105.
- S-Adenosyl-L-homocysteine + H2O ⇌ Adenosine + L-Homocysteine in the cytosol. Adenosylhomocysteinase (EC 3.3.1.1), no gene assigned.
- L-Homocysteine + L-Serine → L-Cystathionine + H2O in the cytosol. Cystathionine beta synthase (EC 4.2.1.22), encoded by k141_61_8.
- L-Cystathionine + H2O → 2-Oxobutanoate + L-Cysteine + Ammonium in the cytosol. Cystathionine g lyase (EC 4.4.1.1), encoded by k141_61_232.
- O Acetyl L homoserine + L-Cysteine ⇌ Acetate + L-Cystathionine + H+ in the cytosol. Metb1 (rev) (EC 2.5.1.48), encoded by k141_61_232.
- Acetate + H+ + L-Homocysteine + Sulfite + Oxidized thioredoxin → O Acetyl L homoserine + Reduced thioredoxin + Thiosulfate in the cytosol. HCYSS2, encoded by k141_61_232.
- O Acetyl L homoserine + Methanethiol → Acetate + H+ + L-Methionine in the cytosol. O acetylhomoserine  thiol  lyase (EC 2.5.1.49), encoded by k141_61_232 or (k141_54_160 and k141_61_8).
- H2O + L-Methionine → 2-Oxobutanoate + Methanethiol + Ammonium in the cytosol. Methionine g lyase (EC 4.4.1.11), encoded by k141_54_160 or k141_61_232.
- L-Homocysteine + 5 Methyltetrahydropteroyltri L glutamate C25H36N8O12 ⇌ Tetrahydropteroyltri L glutamate C24H34N8O12 + L-Methionine in the cytosol. MS_1, encoded by k141_15_34.
- O Acetyl L homoserine + Hydrogen sulfide → Acetate + H+ + L-Homocysteine in the cytosol. O acetylhomoserine  thiol  lyase (EC 2.5.1.49), encoded by k141_54_160 or k141_61_232.
- S-Adenosyl-L-methionine + L-Homocysteine → S-Adenosyl-L-homocysteine + H+ + L-Methionine in the cytosol. Homocysteine S-methyltransferase (EC 2.1.1.10), encoded by k141_84_7 or k141_85_233.
- 5-Methyltetrahydrofolate + L-Homocysteine → H+ + L-Methionine + 5,6,7,8-Tetrahydrofolate in the cytosol. Methionine synthase (EC 2.1.1.13), encoded by k141_61_336 or k141_84_7.
- Hydrogen sulfide + O-Succinyl-L-homoserine ⇌ L-Homocysteine + Succinate + H+ in the cytosol. O succinylhomoserine lyase  H2S (EC 2.5.1.-, 2.5.1.48), encoded by k141_54_160 or k141_61_232.
- Hydrogen sulfide + O-Succinyl-L-homoserine ⇌ H+ + L-Homocysteine + Succinate in the cytosol. O-succinylhomoserine lyase (H2S) (EC 2.5.1.-, 2.5.1.48), encoded by k141_61_232.
- L-Methionine Sulfoxide + Reduced thioredoxin → H2O + L-Methionine + Oxidized thioredoxin in the cytosol. L-methionine-S-oxide reductase (EC 1.8.4.13, 1.8.4.14), encoded by k141_54_43 or k141_82_38 or (k141_54_43 and k141_61_326) or (k141_54_43 and k141_82_38) or (k141_61_326 and k141_82_256) or (k141_82_256 and k141_82_38).
- L-methionine-R-sulfoxide + Reduced thioredoxin → H2O + L-Methionine + Oxidized thioredoxin in the cytosol. L-methionine-R-sulfoxide reductase (EC 1.8.4.14), encoded by k141_54_43 or k141_82_38 or (k141_54_43 and k141_61_326) or (k141_54_43 and k141_82_38) or (k141_61_326 and k141_82_256) or (k141_82_256 and k141_82_38).
- L-Cystathionine + H2O → L-Homocysteine + Ammonium + Pyruvate in the cytosol. Cystathionine b-lyase (EC 4.4.1.8), encoded by k141_56_73 or k141_61_232 or k141_82_182.
- L-Cysteine + O-Succinyl-L-homoserine → L-Cystathionine + H+ + Succinate in the cytosol. O-succinylhomoserine lyase (L-cysteine) (EC 2.5.1.48), encoded by k141_54_160 or k141_61_232.
- Acetyl-CoA + L-Homoserine → O Acetyl L homoserine + CoA in the cytosol. Homoserine O trans acetylase (EC 2.3.1.31), encoded by k141_61_232 or k141_7_60.
- L-Homoserine + Succinyl-CoA → CoA + O-Succinyl-L-homoserine in the cytosol. Homoserine O-succinyltransferase (EC 2.3.1.46), encoded by k141_7_60.
- H2O + O-Succinyl-L-homoserine → 2-Oxobutanoate + H+ + Ammonium + Succinate in the cytosol. O succinylhomoserine lyase  elimination   reversible (EC 2.5.1.48, 4.2.99.9), encoded by k141_54_160 or k141_61_232.

Genes: k141_85_104, k141_85_240, k141_61_232, k141_54_160, k141_61_8, k141_80_91, k141_56_73, k141_82_182, k141_24_35, k141_61_241, k141_84_7, k141_85_233, k141_7_60, k141_70_28, k141_15_27, k141_61_336, k141_54_43, k141_82_38, k141_61_326, k141_82_256, k141_15_34, k141_85_105